blankName (saracardoso/Metabolic_Models): Galactose metabolism
Organism: Homo sapiens
21 reactions and 29 genes.

- ATP + galactose -> ADP + alpha-D-galactose-1-phosphate + H+ in the cytosol. MAR04130 (EC 2.7.1.6), encoded by GALK1 or GALK2. MetaNetX MNXR99985.
- glucose-1-phosphate + UDP-galactose <-> alpha-D-galactose-1-phosphate + UDP-glucose in the cytosol. MAR04131 (EC 2.7.7.12), encoded by GALT. KEGG R00955; MetaNetX MNXR105090.
- alpha-D-galactose-1-phosphate + H+ + UTP -> PPi + UDP-galactose in the cytosol. MAR08767 (EC 2.7.7.12), encoded by GALT. KEGG R00502; MetaNetX MNXR100027.
- UDP-galactose <-> UDP-glucose in the cytosol. MAR04128 (EC 5.1.3.2), encoded by GALE. PMID 191453, 845161. KEGG R00291; MetaNetX MNXR105057.
- galactose-1-phosphate + UDP-glucose -> glucose-1-phosphate + UDP-galactose in the cytosol. MAR04132 (EC 2.7.7.12), encoded by GALT. PMID 10993714. KEGG R00955; MetaNetX MNXR105090.
- glucose-1-phosphate + H+ + UTP -> PPi + UDP-glucose in the cytosol. MAR03944 (EC 2.7.7.9), encoded by UGP2. PMID 223665, 4433565, 4436332, 6318818, 6320876, 8612650. KEGG R00289; MetaNetX MNXR100022.
- H2O + sucrose -> fructose + glucose in the extracellular. MAR04303 (EC 3.2.1.10, 3.2.1.20, 3.2.1.48), encoded by SI or GAA or GANC or MGAM. PMID 12055199. KEGG R00801; MetaNetX MNXR104638.
- 3-keto-beta-D-galactose + glucose <-> 3-ketolactose + H2O in the extracellular. MAR04832 (EC 3.2.1.23), encoded by LCT and GLB1L and GLB1 and TMPPE. PMID 3109378. KEGG R04783; MetaNetX MNXR105374, MNXR109113.
- lactose + NAD+ <-> 3-ketolactose + H+ + NADH in the extracellular. MAR04831 (EC 1.1.99.13), no gene assigned. KEGG R01680; MetaNetX MNXR107115.
- ATP + galactose -> ADP + galactose-1-phosphate + H+ in the cytosol. MAR04414 (EC 2.7.1.6), encoded by GALK1 or GALK2 or FAM227B. PMID 8908517. KEGG R01092; MetaNetX MNXR99985.
- H2O + lactose -> galactose + glucose in the extracellular. MAR04415 (EC 3.2.1.23, 3.2.1.108), encoded by LCT and GLB1L and GLB1 and TMPPE. PMID 6786877. KEGG R01100; MetaNetX MNXR101000.
- galactosylglycerol + H2O -> galactose + glycerol in the extracellular. MAR04416 (EC 3.2.1.22, 3.2.1.23), encoded by GLA or GLB1 or RPL36A. PMID 3569296. KEGG R01104; MetaNetX MNXR100115. Closed in the default model.
- glucose + UDP-galactose -> H+ + lactose + UDP in the Golgi apparatus. MAR07674 (EC 2.4.1.22), encoded by B4GALT1 or B4GALT2 or LALBA. KEGG R00503; MetaNetX MNXR105080.
- ATP + D-tagatose -> ADP + D-tagatose-6-phosphate + H+ in the cytosol. MAR08761 (EC 2.7.1.3), encoded by KHK. KEGG R02927; MetaNetX MNXR100938.
- D-tagatose-6-phosphate + ITP -> H+ + IDP + tagatose-1,6-bisphosphate in the cytosol. MAR04775 (EC 2.7.1.11), encoded by PFKP or PFKL or PFKM. PMID 131802, 1810251. KEGG R03239; MetaNetX MNXR105356, MNXR108041. Closed in the default model.
- CDP + H+ + tagatose-1,6-bisphosphate -> CTP + D-tagatose-6-phosphate in the cytosol. MAR04774 (EC 2.7.1.11), encoded by PFKP or PFKL or PFKM. PMID 131802, 1810251, 193556, 2987258, 6091737. KEGG R03237; MetaNetX MNXR105355, MNXR108039. Closed in the default model.
- D-tagatose-6-phosphate <-> DHAP + glyceraldehyde in the cytosol. MAR08762 (EC 4.1.2.13), encoded by ALDOC or ALDOB or ALDOA or LOC112694756. MetaNetX MNXR99466.
- D-Tagatose 1-Phosphate <-> DHAP + glyceraldehyde in the cytosol. D-Tagatose 1-Phosphate D-Glyceraldehyde-3-Phosphate-Lyase (EC 4.1.2.13), encoded by ALDOB. PMID 2996495, 6284103, 6298387. MetaNetX MNXR99463.
- H2O + lactose -> galactose + glucose in the lysosome. MAR08764 (EC 3.2.1.108), encoded by LCT. KEGG R06114; MetaNetX MNXR101000. Closed in the default model.
- galactose + H+ + NADPH <-> galactitol + NADP+ in the cytosol. MAR08766 (EC 1.1.1.21), encoded by AKR1B1 or AKR1B10. KEGG R01095; MetaNetX MNXR100012.
- ATP + D-tagatose -> ADP + H+ + D-Tagatose 1-Phosphate in the cytosol. Ketohexokinase (D-Tagatose) (EC 2.7.1.3), encoded by KHK. PMID 2996495, 6284103, 6298387. MetaNetX MNXR100938.